87883.148 (emmamglass/ProbioticsAndWomensHealth): Biosynthesis of ansamycins
Organism: Burkholderia multivorans
3 reactions and 6 genes.
The model file names no subsystems; reactions are grouped by the subsystem or pathway that their identifiers have in BiGG, VMH, KEGG or MetaCyc, so a group may be only a fragment of its pathway.
Identifiers like apv:Apar_0129 are KEGG genes, often of other species, which seem to stand in for this genome's matching genes.

- Aminofructose 6-phosphate + ribose-5-phosphate <=> Iminoerythrose 4-phosphate + Sedoheptulose7-phosphate in the cytosol. 1-deoxy-1-imino-D-erythrose 4-phosphate synthase (EC 2.2.1.1), encoded by apv:Apar_0129 or bmul:NP80_3727 or bmj:BMULJ_00489 or bmul:NP80_3728.
- N-demethyl-AP-3 + S-Adenosyl-L-methionine <=> C15003P3 + S-Adenosyl-homocysteine + H+ in the cytosol. S-adenosyl-L-methionine:N-demethylansamitocin-P-3 N-methyltransferase (EC 2.1.1.-), encoded by apre:CNX65_16190.
- Isobutyryl-CoA + N-desmethyl-4,5-desepoxy-maytansinol <=> N-demethyl--4,5-desepoxy-ansamitocin P-3 + CoA in the cytosol. R09854, encoded by apre:CNX65_16235.